Cardiolipin Biosynthesis CL(8:0/i-15:0/17:0/25:0) (SMP0393649)

Organism: Homo sapiens
Category: Metabolite Pathway / Metabolic

Description
Cardiolipin (CL) is an important component of the inner mitochondrial membrane where it constitutes about 20% of the total lipid composition. It is essential for the optimal function of numerous enzymes that are involved in mitochondrial energy metabolism (Wikipedia). Cardiolipin biosynthesis occurs mainly in the mitochondria, but there also exists an alternative synthesis route for CDP-diacylglycerol that takes place in the endoplasmic reticulum. This second route may supplement this pathway. All membrane-localized enzymes are coloured dark green in the image. First, dihydroxyacetone phosphate (or glycerone phosphate) from glycolysis is used by the cytosolic enzyme glycerol-3-phosphate dehydrogenase [NAD(+)] to synthesize sn-glycerol 3-phosphate. Second, the mitochondrial outer membrane enzyme glycerol-3-phosphate acyltransferase esterifies an acyl-group to the sn-1 position of sn-glycerol 3-phosphate to form 1-acyl-sn-glycerol 3-phosphate (lysophosphatidic acid or LPA). Third, the enzyme 1-acyl-sn-glycerol-3-phosphate acyltransferase converts LPA into phosphatidic acid (PA or 1,2-diacyl-sn-glycerol 3-phosphate) by esterifying an acyl-group to the sn-2 position of the glycerol backbone. PA is then transferred to the inner mitochondrial membrane to continue cardiolipin synthesis. Fourth, magnesium-dependent phosphatidate cytidylyltransferase catalyzes the conversion of PA into CDP-diacylglycerol. Fifth, CDP-diacylglycerol--glycerol-3-phosphate 3-phosphatidyltransferase synthesizes phosphatidylglycerophosphate (PGP). Sixth, phosphatidylglycerophosphatase and protein-tyrosine phosphatase dephosphorylates PGP to form phosphatidylglycerol (PG). Last, cardiolipin synthase catalyzes the synthesis of cardiolipin by transferring a phosphatidyl group from a second CDP-diacylglycerol to PG. It requires a divalent metal cation cofactor.

Proteins
Glycerol-3-phosphate dehydrogenase [NAD(+)], cytoplasmic (GPD1, P21695); 1-Acyl-sn-glycerol-3-phosphate acyltransferase epsilon (AGPAT5, Q9NUQ2); Phosphatidate cytidylyltransferase 2 (CDS2, O95674); CDP-diacylglycerol--glycerol-3-phosphate 3-phosphatidyltransferase, mitochondrial (PGS1, Q32NB8); Phosphatidylglycerophosphatase and protein-tyrosine phosphatase 1 (PTPMT1, Q8WUK0); Cardiolipin synthase (CRLS1, Q9UJA2); Glycerol-3-phosphate acyltransferase

Genes in the diagram
GPAM

Metabolites
Coenzyme A; Cytidine monophosphate; Cytidine triphosphate; Dihydroxyacetone phosphate; Glycerol 3-phosphate; Hydrogen Ion; Isopentadecanoyl-CoA; LysoPA(8:0/0:0); NAD; NADH; Octanoyl-CoA; PA(8:0/i-15:0); PG(16:0/16:0); Phosphate; Pyrophosphate; Water

Reactions among these elements
1. Dihydroxyacetone phosphate + NADH => Glycerol 3-phosphate + NAD; catalyst: Glycerol-3-phosphate dehydrogenase [NAD(+)], cytoplasmic (GPD1)
2. Octanoyl-CoA + Glycerol 3-phosphate => Coenzyme A + LysoPA(8:0/0:0); catalyst: Glycerol-3-phosphate acyltransferase (GPAM)
3. LysoPA(8:0/0:0) + Isopentadecanoyl-CoA => Coenzyme A + PA(8:0/i-15:0); catalyst: 1-Acyl-sn-glycerol-3-phosphate acyltransferase epsilon

References
PMID 16678169, PMID 21173190, PMID 22409430, PMID 18238778, PMID 16460752, PMID 24549054, PMID 7772607, PMID 14702039, PMID 17974005